Cardiolipin Biosynthesis CL(16:0/a-17:0/i-17:0/i-24:0) (SMP0208450)

Organism: Homo sapiens
Category: Metabolic

Summary
Cardiolipin (CL) is an important component of the inner mitochondrial membrane where it constitutes about 20% of the total lipid composition. It is essential for the optimal function of numerous enzymes that are involved in mitochondrial energy metabolism (Wikipedia). Cardiolipin biosynthesis occurs mainly in the mitochondria, but there also exists an alternative synthesis route for CDP-diacylglycerol that takes place in the endoplasmic reticulum. This second route may supplement this pathway. All membrane-localized enzymes are coloured dark green in the image. First, dihydroxyacetone phosphate (or glycerone phosphate) from glycolysis is used by the cytosolic enzyme glycerol-3-phosphate dehydrogenase [NAD(+)] to synthesize sn-glycerol 3-phosphate. Second, the mitochondrial outer membrane enzyme glycerol-3-phosphate acyltransferase esterifies an acyl-group to the sn-1 position of sn-glycerol 3-phosphate to form 1-acyl-sn-glycerol 3-phosphate (lysophosphatidic acid or LPA). Third, the enzyme 1-acyl-sn-glycerol-3-phosphate acyltransferase converts LPA into phosphatidic acid (PA or 1,2-diacyl-sn-glycerol 3-phosphate) by esterifying an acyl-group to the sn-2 position of the glycerol backbone. PA is then transferred to the inner mitochondrial membrane to continue cardiolipin synthesis. Fourth, magnesium-dependent phosphatidate cytidylyltransferase catalyzes the conversion of PA into CDP-diacylglycerol. Fifth, CDP-diacylglycerol--glycerol-3-phosphate 3-phosphatidyltransferase synthesizes phosphatidylglycerophosphate (PGP). Sixth, phosphatidylglycerophosphatase and protein-tyrosine phosphatase dephosphorylates PGP to form phosphatidylglycerol (PG). Last, cardiolipin synthase catalyzes the synthesis of cardiolipin by transferring a phosphatidyl group from a second CDP-diacylglycerol to PG. It requires a divalent metal cation cofactor.

Reactions among these elements
1. Dihydroxyacetone phosphate + NADH => Glycerol 3-phosphate + NAD; catalysed by Glycerol-3-phosphate dehydrogenase [NAD(+)], cytoplasmic (GPD1)

Proteins
Glycerol-3-phosphate dehydrogenase [NAD(+)], cytoplasmic (GPD1, P21695); 1-Acyl-sn-glycerol-3-phosphate acyltransferase epsilon (AGPAT5, Q9NUQ2); Phosphatidate cytidylyltransferase 2 (CDS2, O95674); CDP-diacylglycerol--glycerol-3-phosphate 3-phosphatidyltransferase, mitochondrial (PGS1, Q32NB8); Phosphatidylglycerophosphatase and protein-tyrosine phosphatase 1 (PTPMT1, Q8WUK0); Cardiolipin synthase (CRLS1, Q9UJA2); Glycerol-3-phosphate acyltransferase

Genes in the diagram
GPAM

Metabolites
Anteisoheptadecanoyl-CoA; CDP-DG(i-17:0/i-24:0); Coenzyme A; Cytidine monophosphate; Cytidine triphosphate; Dihydroxyacetone phosphate; Glycerol 3-phosphate; Hydrogen Ion; LysoPA(16:0/0:0); NAD; NADH; PG(16:0/16:0); Phosphate; Pyrophosphate; Water

References
PMID 16678169, PMID 21173190, PMID 22409430, PMID 18238778, PMID 16460752, PMID 24549054, PMID 7772607, PMID 14702039, PMID 17974005